One subsystem of AGORA2 Lachnoanaerobaculum saburreum DSM 3986, a genome-scale metabolic model of Lachnoanaerobaculum saburreum DSM 3986, version 2.01: 98 reactions and 10 genes.
Reactions are grouped by the subsystem they have in other AGORA2 strains.

1. 3-oxoacyl-[acyl-carrier-protein] synthase (n-C10:0), EC 2.3.1.41
   H+ + Malonyl-[acyl-carrier protein] + Octanoyl-ACP (n-C8:0ACP) => 3-Oxodecanoyl-[acyl-carrier protein] + acyl carrier protein + CO2  (cytoplasm)
   Genes: HMPREF0381_RS03445 and HMPREF0381_RS03470

2. 3-oxoacyl-[acyl-carrier-protein] reductase (n-C10:0), EC 1.1.1.100
   3-Oxodecanoyl-[acyl-carrier protein] + H+ + NADPH <=> (R)-3-Hydroxydecanoyl-[acyl-carrier protein] + NADP+  (cytoplasm)
   Genes: HMPREF0381_RS03465 or HMPREF0381_RS08755

3. 10-methyl-undecanoyl-ACPmalonyl-[acyl-carrier-protein] C-acyltransferase (decarboxylating), EC 2.3.1.41
   10-methyl-undecanoyl-ACP + H+ + Malonyl-[acyl-carrier protein] => 12-methyl-3-oxo-tridecanoyl-ACP + acyl carrier protein + CO2  (cytoplasm)
   Genes: HMPREF0381_RS03470 and HMPREF0381_RS03445

4. 12-methyl-3-oxo-tridecanoyl-ACPNADP+ oxidoreductase, EC 1.1.1.100
   12-methyl-3-oxo-tridecanoyl-ACP + H+ + NADPH <=> 12-methyl-3-hydroxy-tridecanoyl-ACP + NADP+  (cytoplasm)
   Genes: HMPREF0381_RS03465 or HMPREF0381_RS08755

5. 3-oxoacyl-[acyl-carrier-protein] synthase (n-C12:0), EC 2.3.1.41
   Decanoyl-ACP (n-C10:0ACP) + H+ + Malonyl-[acyl-carrier protein] => 3-Oxododecanoyl-[acyl-carrier protein] + acyl carrier protein + CO2  (cytoplasm)
   Genes: HMPREF0381_RS03445 and HMPREF0381_RS03470

6. 3-oxoacyl-[acyl-carrier-protein] reductase (n-C12:0), EC 1.1.1.100
   3-Oxododecanoyl-[acyl-carrier protein] + H+ + NADPH <=> (R)-3-Hydroxydodecanoyl-[acyl-carrier protein] + NADP+  (cytoplasm)
   Genes: HMPREF0381_RS03465 or HMPREF0381_RS08755

7. 12-methyl-tridecanoyl-ACPmalonyl-[acyl-carrier-protein] C-acyltransferase (decarboxylating), EC 2.3.1.41
   12-methyl-tridecanoyl-ACP + H+ + Malonyl-[acyl-carrier protein] => 14-methyl-3-oxo-pentadecanoyl-ACP + acyl carrier protein + CO2  (cytoplasm)
   Genes: HMPREF0381_RS03470 and HMPREF0381_RS03445

8. 14-methyl-3-oxo-pentadecanoyl-ACPNADP+ oxidoreductase, EC 1.1.1.100
   14-methyl-3-oxo-pentadecanoyl-ACP + H+ + NADPH <=> 14-methyl-3-hydroxy-pentadecanoyl-ACP + NADP+  (cytoplasm)
   Genes: HMPREF0381_RS03465 or HMPREF0381_RS08755

9. 3-oxoacyl-[acyl-carrier-protein] synthase (n-C14:0), EC 2.3.1.41
   Dodecanoyl-ACP (n-C12:0ACP) + H+ + Malonyl-[acyl-carrier protein] => 3-Oxotetradecanoyl-[acyl-carrier protein] + acyl carrier protein + CO2  (cytoplasm)
   Genes: HMPREF0381_RS03470 and HMPREF0381_RS03445

10. 3-oxoacyl-[acyl-carrier-protein] reductase (n-C14:0), EC 1.1.1.100
   3-Oxotetradecanoyl-[acyl-carrier protein] + H+ + NADPH <=> (R)-3-Hydroxytetradecanoyl-[acyl-carrier protein] + NADP+  (cytoplasm)
   Genes: HMPREF0381_RS03465 or HMPREF0381_RS08755

11. 3-oxoacyl-[acyl-carrier-protein] synthase (n-C16:0), EC 2.3.1.41
   H+ + Malonyl-[acyl-carrier protein] + Myristoyl-ACP (n-C14:0ACP) => 3-Oxohexadecanoyl-[acyl-carrier protein] + acyl carrier protein + CO2  (cytoplasm)
   Genes: HMPREF0381_RS03445 and HMPREF0381_RS03470

12. 3-oxoacyl-[acyl-carrier-protein] reductase (n-C16:0), EC 1.1.1.100
   3-Oxohexadecanoyl-[acyl-carrier protein] + H+ + NADPH <=> R-3-hydroxypalmitoyl-[acyl-carrier protein] + NADP+  (cytoplasm)
   Genes: HMPREF0381_RS08755 or HMPREF0381_RS03465

13. 3-oxoacyl-[acyl-carrier-protein] synthase (n-C18:0), EC 2.3.1.41
   H+ + Malonyl-[acyl-carrier protein] + Palmitoyl-ACP (n-C16:0ACP) => 3-Oxooctadecanoyl-[acyl-carrier protein] + acyl carrier protein + CO2  (cytoplasm)
   Genes: HMPREF0381_RS03470 and HMPREF0381_RS03445

14. 3-oxoacyl-[acyl-carrier-protein] reductase (n-C18:0), EC 1.1.1.100
   3-Oxooctadecanoyl-[acyl-carrier protein] + H+ + NADPH <=> (R)-3-Hydroxyoctadecanoyl-[acyl-carrier protein] + NADP+  (cytoplasm)
   Genes: HMPREF0381_RS08755 or HMPREF0381_RS03465

15. 2-methylpropionyl-ACPmalonyl-[acyl-carrier-protein] C-acyltransferase (decarboxylating), EC 2.3.1.41
   2-methylpropionyl-ACP,isobutyryl-ACP + H+ + Malonyl-[acyl-carrier protein] => 4-methyl-3-oxo-pentanoyl-ACP + acyl carrier protein + CO2  (cytoplasm)
   Genes: HMPREF0381_RS03445 and HMPREF0381_RS03470

16. 4-methyl-3-oxo-pentanoyl-ACPNADP+ oxidoreductase, EC 1.1.1.100
   4-methyl-3-oxo-pentanoyl-ACP + H+ + NADPH <=> 4-methyl-3-hydroxy-pentanoyl-ACP + NADP+  (cytoplasm)
   Genes: HMPREF0381_RS08755 or HMPREF0381_RS03465

17. 3-methylbutanoyl-ACPmalonyl-[acyl-carrier-protein] C-acyltransferase (decarboxylating), EC 2.3.1.41
   3-methylbutanoyl-ACP,isovaleryl-ACP + H+ + Malonyl-[acyl-carrier protein] => 5-methyl-3-oxo-hexanoyl-ACP + acyl carrier protein + CO2  (cytoplasm)
   Genes: HMPREF0381_RS03445 and HMPREF0381_RS03470

18. 5-methyl-3-oxo-hexanoyl-ACPNADP+ oxidoreductase, EC 1.1.1.100
   5-methyl-3-oxo-hexanoyl-ACP + H+ + NADPH <=> 5-methyl-3-hydroxy-hexanoyl-ACP + NADP+  (cytoplasm)
   Genes: HMPREF0381_RS08755 or HMPREF0381_RS03465

19. 5-methyl-3-hydroxy-hexanoyl-ACP hydro-lyase, EC 4.2.1.59
   5-methyl-3-hydroxy-hexanoyl-ACP => 5-methyl-trans-hex-2-enoyl-ACP + H2O  (cytoplasm)

20. 5mthex2eACP[c][e]:nad[c]P+ oxidoreductase (A-specific), EC 1.3.1.10
   5-methyl-trans-hex-2-enoyl-ACP + H+ + NADPH => 5-methyl-hexanoyl-ACP + NADP+  (cytoplasm)

21. 5-methyl-hexanoyl-ACPmalonyl-[acyl-carrier-protein] C-acyltransferase (decarboxylating), EC 2.3.1.41
   5-methyl-hexanoyl-ACP + H+ + Malonyl-[acyl-carrier protein] => 7-methyl-3-oxo-octanoyl-ACP + acyl carrier protein + CO2  (cytoplasm)
   Genes: HMPREF0381_RS03445 and HMPREF0381_RS03470

22. 7-methyl-3-oxo-octanoyl-ACPNADP+ oxidoreductase, EC 1.1.1.100
   7-methyl-3-oxo-octanoyl-ACP + H+ + NADPH <=> 7-methyl-3-hydroxy-octanoyl-ACP + NADP+  (cytoplasm)
   Genes: HMPREF0381_RS08755 or HMPREF0381_RS03465

23. 7-methyl-3-hydroxy-octanoyl-ACP hydro-lyase, EC 4.2.1.59
   7-methyl-3-hydroxy-octanoyl-ACP => 7-methyl-trans-oct-2-enoyl-ACP + H2O  (cytoplasm)

24. 7mtoct2eACP[c][e]:nad[c]P+ oxidoreductase (A-specific), EC 1.3.1.10
   7-methyl-trans-oct-2-enoyl-ACP + H+ + NADPH => 7-methyl-octanoyl-ACP + NADP+  (cytoplasm)

25. 7-methyl-octanoyl-ACPmalonyl-[acyl-carrier-protein] C-acyltransferase (decarboxylating), EC 2.3.1.41
   7-methyl-octanoyl-ACP + H+ + Malonyl-[acyl-carrier protein] => 9-methyl-3-oxo-decanoyl-ACP + acyl carrier protein + CO2  (cytoplasm)
   Genes: HMPREF0381_RS03445 and HMPREF0381_RS03470

26. 9-methyl-3-oxo-decanoyl-ACPNADP+ oxidoreductase, EC 1.1.1.100
   9-methyl-3-oxo-decanoyl-ACP + H+ + NADPH <=> 9-methyl-3-hydroxy-decanoyl-ACP + NADP+  (cytoplasm)
   Genes: HMPREF0381_RS08755 or HMPREF0381_RS03465

27. 9-methyl-3-hydroxy-decanoyl-ACP hydro-lyase, EC 4.2.1.59
   9-methyl-3-hydroxy-decanoyl-ACP => 9-methyl-trans-dec-2-enoyl-ACP + H2O  (cytoplasm)

28. 9mtdec2eACP[c][e]:nad[c]P+ oxidoreductase (A-specific, EC 1.3.1.10
   9-methyl-trans-dec-2-enoyl-ACP + H+ + NADPH => 9-methyl-decanoyl-ACP + NADP+  (cytoplasm)

29. 9-methyl-decanoyl-ACPmalonyl-[acyl-carrier-protein] C-acyltransferase (decarboxylating), EC 2.3.1.41
   9-methyl-decanoyl-ACP + H+ + Malonyl-[acyl-carrier protein] => 11-methyl-3-oxo-dodecanoyl-ACP + acyl carrier protein + CO2  (cytoplasm)
   Genes: HMPREF0381_RS03445 and HMPREF0381_RS03470

30. 11-methyl-3-oxo-dodecanoyl-ACPNADP+ oxidoreductase, EC 1.1.1.100
   11-methyl-3-oxo-dodecanoyl-ACP + H+ + NADPH <=> 11-methyl-3-hydroxy-dodecanoyl-ACP + NADP+  (cytoplasm)
   Genes: HMPREF0381_RS08755 or HMPREF0381_RS03465

31. 11-methyl-3-hydroxy-dodecanoyl-ACP hydro-lyase, EC 4.2.1.59
   11-methyl-3-hydroxy-dodecanoyl-ACP => 11-methyl-trans-dodec-2-enoyl-ACP + H2O  (cytoplasm)

32. 11mtddec2eACP[c][e]:nad[c]P+ oxidoreductase (A-specific), EC 1.3.1.10
   11-methyl-trans-dodec-2-enoyl-ACP + H+ + NADPH => 11-methyl-dodecanoyl-ACP + NADP+  (cytoplasm)

33. 11-methyl-dodecanoyl-ACPmalonyl-[acyl-carrier-protein] C-acyltransferase (decarboxylating), EC 2.3.1.41
   11-methyl-dodecanoyl-ACP + H+ + Malonyl-[acyl-carrier protein] => 13-methyl-3-oxo-tetra-decanoyl-ACP + acyl carrier protein + CO2  (cytoplasm)
   Genes: HMPREF0381_RS03470 and HMPREF0381_RS03445

34. 13-methyl-3-oxo-tetra-decanoyl-ACPNADP+ oxidoreductase, EC 1.1.1.100
   13-methyl-3-oxo-tetra-decanoyl-ACP + H+ + NADPH <=> 13-methyl-3-hydroxy-tetra-decanoyl-ACP + NADP+  (cytoplasm)
   Genes: HMPREF0381_RS03465 or HMPREF0381_RS08755

35. 13-methyl-3-hydroxy-tetra-decanoyl-ACP hydro-lyase, EC 4.2.1.59
   13-methyl-3-hydroxy-tetra-decanoyl-ACP => 13-methyl-trans-tetra-dec-2-enoyl-ACP + H2O  (cytoplasm)

36. 13mtmrs2eACP[c][e]:nad[c]P+ oxidoreductase (A-specific), EC 1.3.1.10
   13-methyl-trans-tetra-dec-2-enoyl-ACP + H+ + NADPH => 13-methyl-tetra-decanoyl-ACP + NADP+  (cytoplasm)

37. 13-methyl-tetra-decanoyl-ACPmalonyl-[acyl-carrier-protein] C-acyltransferase (decarboxylating), EC 2.3.1.41
   13-methyl-tetra-decanoyl-ACP + H+ + Malonyl-[acyl-carrier protein] => 15-methyl-3-oxo-hexa-decanoyl-ACP + acyl carrier protein + CO2  (cytoplasm)
   Genes: HMPREF0381_RS03445 and HMPREF0381_RS03470

38. 15-methyl-3-oxo-hexa-decanoyl-ACPNADP+ oxidoreductase, EC 1.1.1.100
   15-methyl-3-oxo-hexa-decanoyl-ACP + H+ + NADPH <=> 15-methyl-3-hydroxy-hexa-decanoyl-ACP + NADP+  (cytoplasm)
   Genes: HMPREF0381_RS03465 or HMPREF0381_RS08755

39. 15-methyl-3-hydroxy-hexa-decanoyl-ACP hydro-lyase, EC 4.2.1.59
   15-methyl-3-hydroxy-hexa-decanoyl-ACP => 15-methyl-trans-hexa-dec-2-enoyl-ACP + H2O  (cytoplasm)

40. 15-methyl-trans-hexa-dec-2-enoyl-ACPNAD+ oxidoreductase (A-specific), EC 1.3.1.9
   15-methyl-trans-hexa-dec-2-enoyl-ACP + H+ + NADH => 15-methyl-hexa-decanoyl-ACP + NAD+  (cytoplasm)

41. 4-methyl-3-oxo-hexanoyl-ACPmalonyl-[acyl-carrier-protein] C-acyltransferase (decarboxylating), EC 2.3.1.41
   2-methylbutanoyl-ACP,2-methylbutyryl-ACP + H+ + Malonyl-[acyl-carrier protein] => 4-methyl-3-oxo-hexanoyl-ACP + acyl carrier protein + CO2  (cytoplasm)
   Genes: HMPREF0381_RS03445 and HMPREF0381_RS03470

42. 4-methyl-3-oxo-hexanoyl-ACPNADP+ oxidoreductase, EC 1.1.1.100
   4-methyl-3-oxo-hexanoyl-ACP + H+ + NADPH <=> 4-methyl-3-hydroxy-hexanoyl-ACP + NADP+  (cytoplasm)
   Genes: HMPREF0381_RS08755 or HMPREF0381_RS03465

43. 4-methyl-3-hydroxy-hexanoyl-ACP hydro-lyase, EC 4.2.1.59
   4-methyl-3-hydroxy-hexanoyl-ACP => 4-methyl-trans-hex-2-enoyl-ACP + H2O  (cytoplasm)

44. 4mthex2eACP[c][e]:nad[c]P+ oxidoreductase (A-specific), EC 1.3.1.10
   4-methyl-trans-hex-2-enoyl-ACP + H+ + NADPH => 4-methyl-hexanoyl-ACP + NADP+  (cytoplasm)

45. 4-methyl-hexanoyl-ACPmalonyl-[acyl-carrier-protein] C-acyltransferase (decarboxylating), EC 2.3.1.41
   4-methyl-hexanoyl-ACP + H+ + Malonyl-[acyl-carrier protein] => 6-methyl-3-oxo-octanoyl-ACP + acyl carrier protein + CO2  (cytoplasm)
   Genes: HMPREF0381_RS03470 and HMPREF0381_RS03445

46. 6-methyl-3-oxo-octanoyl-ACPNADP+ oxidoreductase, EC 1.1.1.100
   6-methyl-3-oxo-octanoyl-ACP + H+ + NADPH <=> 6-methyl-3-hydroxy-octanoyl-ACP + NADP+  (cytoplasm)
   Genes: HMPREF0381_RS08755 or HMPREF0381_RS03465

47. 6-methyl-3-hydroxy-octanoyl-ACP hydro-lyase, EC 4.2.1.59
   6-methyl-3-hydroxy-octanoyl-ACP => 6-methyl-trans-oct-2-enoyl-ACP + H2O  (cytoplasm)

48. 6-methyl-trans-oct-2-enoyl-ACPNAD+ oxidoreductase (A-specific), EC 1.3.1.9
   6-methyl-trans-oct-2-enoyl-ACP + H+ + NADH => 6-methyl-octanoyl-ACP + NAD+  (cytoplasm)

49. 6-methyl-octanoyl-ACPmalonyl-[acyl-carrier-protein] C-acyltransferase (decarboxylating), EC 2.3.1.41
   6-methyl-octanoyl-ACP + H+ + Malonyl-[acyl-carrier protein] => 8-methyl-3-oxo-decanoyl-ACP + acyl carrier protein + CO2  (cytoplasm)
   Genes: HMPREF0381_RS03445 and HMPREF0381_RS03470

50. 8-methyl-3-oxo-decanoyl-ACPNADP+ oxidoreductase, EC 1.1.1.100
   8-methyl-3-oxo-decanoyl-ACP + H+ + NADPH <=> 8-methyl-3-hydroxy-decanoyl-ACP + NADP+  (cytoplasm)
   Genes: HMPREF0381_RS03465 or HMPREF0381_RS08755

51. 8-methyl-3-hydroxy-decanoyl-ACP hydro-lyase, EC 4.2.1.59
   8-methyl-3-hydroxy-decanoyl-ACP => 8-methyl-trans-dec-2-enoyl-ACP + H2O  (cytoplasm)

52. 8-methyl-trans-dec-2-enoyl-ACPNAD+ oxidoreductase (A-specific), EC 1.3.1.9
   8-methyl-trans-dec-2-enoyl-ACP + H+ + NADH => 8-methyl-decanoyl-ACP + NAD+  (cytoplasm)

53. 8-methyl-decanoyl-ACPmalonyl-[acyl-carrier-protein] C-acyltransferase (decarboxylating), EC 2.3.1.41
   8-methyl-decanoyl-ACP + H+ + Malonyl-[acyl-carrier protein] => 10-methyl-3-oxo-dodecanoyl-ACP + acyl carrier protein + CO2  (cytoplasm)
   Genes: HMPREF0381_RS03470 and HMPREF0381_RS03445

54. 10-methyl-3-oxo-dodecanoyl-ACPNADP+ oxidoreductase, EC 1.1.1.100
   10-methyl-3-oxo-dodecanoyl-ACP + H+ + NADPH <=> 10-methyl-3-hydroxy-dodecanoyl-ACP + NADP+  (cytoplasm)
   Genes: HMPREF0381_RS03465 or HMPREF0381_RS08755

55. 10-methyl-3-hydroxy-dodecanoyl-ACP hydro-lyase, EC 4.2.1.59
   10-methyl-3-hydroxy-dodecanoyl-ACP => 10-methyl-trans-dodec-2-enoyl-ACP + H2O  (cytoplasm)

56. 10mtddec2eACP[c][e]:nad[c]P+ oxidoreductase (A-specific), EC 1.3.1.10
   10-methyl-trans-dodec-2-enoyl-ACP + H+ + NADPH => 10-methyl-dodecanoyl-ACP + NADP+  (cytoplasm)

57. 10-methyl-dodecanoyl-ACPmalonyl-[acyl-carrier-protein] C-acyltransferase (decarboxylating), EC 2.3.1.41
   10-methyl-dodecanoyl-ACP + H+ + Malonyl-[acyl-carrier protein] => 12-methyl-3-oxo-tetra-decanoyl-ACP + acyl carrier protein + CO2  (cytoplasm)
   Genes: HMPREF0381_RS03445 and HMPREF0381_RS03470

58. 12-methyl-3-oxo-tetra-decanoyl-ACPNADP+ oxidoreductase, EC 1.1.1.100
   12-methyl-3-oxo-tetra-decanoyl-ACP + H+ + NADPH <=> 12-methyl-3-hydroxy-tetra-decanoyl-ACP + NADP+  (cytoplasm)
   Genes: HMPREF0381_RS08755 or HMPREF0381_RS03465

59. 12-methyl-3-hydroxy-tetra-decanoyl-ACP hydro-lyase, EC 4.2.1.59
   12-methyl-3-hydroxy-tetra-decanoyl-ACP => 12-methyl-trans-tetra-dec-2-enoyl-ACP + H2O  (cytoplasm)

60. 12-methyl-trans-tetra-dec-2-enoyl-ACPNAD+ oxidoreductase (A-specific), EC 1.3.1.9
   12-methyl-trans-tetra-dec-2-enoyl-ACP + H+ + NADH => 12-methyl-tetra-decanoyl-ACP + NAD+  (cytoplasm)

61. 12-methyl-tetra-decanoyl-ACPmalonyl-[acyl-carrier-protein] C-acyltransferase (decarboxylating), EC 2.3.1.41
   12-methyl-tetra-decanoyl-ACP + H+ + Malonyl-[acyl-carrier protein] => 14-methyl-3-oxo-hexa-decanoyl-ACP + acyl carrier protein + CO2  (cytoplasm)
   Genes: HMPREF0381_RS03445 and HMPREF0381_RS03470

62. 14-methyl-3-oxo-hexa-decanoyl-ACPNADP+ oxidoreductase, EC 1.1.1.100
   14-methyl-3-oxo-hexa-decanoyl-ACP + H+ + NADPH <=> 14-methyl-3-hydroxy-hexa-decanoyl-ACP + NADP+  (cytoplasm)
   Genes: HMPREF0381_RS03465 or HMPREF0381_RS08755

63. 14-methyl-3-hydroxy-hexa-decanoyl-ACP hydro-lyase, EC 4.2.1.59
   14-methyl-3-hydroxy-hexa-decanoyl-ACP => 14-methyl-trans-hexa-dec-2-enoyl-ACP + H2O  (cytoplasm)

64. 14-methyl-trans-hexa-dec-2-enoyl-ACPNAD+ oxidoreductase (A-specific), EC 1.3.1.9
   14-methyl-trans-hexa-dec-2-enoyl-ACP + H+ + NADH => 14-methyl-hexa-decanoyl-ACP + NAD+  (cytoplasm)

65. 4-methyl-pentanoyl-ACPmalonyl-[acyl-carrier-protein] C-acyltransferase (decarboxylating), EC 2.3.1.41
   4-methyl-pentanoyl-ACP + H+ + Malonyl-[acyl-carrier protein] => 6-methyl-3-oxo-heptanoyl-ACP + acyl carrier protein + CO2  (cytoplasm)
   Genes: HMPREF0381_RS03445 and HMPREF0381_RS03470

66. 6-methyl-3-oxo-heptanoyl-ACPNADP+ oxidoreductase, EC 1.1.1.100
   6-methyl-3-oxo-heptanoyl-ACP + H+ + NADPH <=> 6-methyl-3-hydroxy-heptanoyl-ACP + NADP+  (cytoplasm)
   Genes: HMPREF0381_RS03465 or HMPREF0381_RS08755

67. 3-oxoacyl-[acyl-carrier-protein] synthase (n-C6:0), EC 2.3.1.41
   Butyryl-ACP (n-C4:0ACP) + H+ + Malonyl-[acyl-carrier protein] => 3-Oxohexanoyl-[acyl-carrier protein] + acyl carrier protein + CO2  (cytoplasm)
   Genes: HMPREF0381_RS03445 and HMPREF0381_RS03470

68. 3-oxoacyl-[acyl-carrier-protein] reductase (n-C6:0), EC 1.1.1.100
   3-Oxohexanoyl-[acyl-carrier protein] + H+ + NADPH <=> (R)-3-Hydroxyhexanoyl-[acyl-carrier protein] + NADP+  (cytoplasm)
   Genes: HMPREF0381_RS03465 or HMPREF0381_RS08755

69. 6-methyl-heptanoyl-ACPmalonyl-[acyl-carrier-protein] C-acyltransferase (decarboxylating), EC 2.3.1.41
   6-methyl-heptanoyl-ACP + H+ + Malonyl-[acyl-carrier protein] => 8-methyl-3-oxo-nonanoyl-ACP + acyl carrier protein + CO2  (cytoplasm)
   Genes: HMPREF0381_RS03470 and HMPREF0381_RS03445

70. 8-methyl-3-oxo-nonanoyl-ACPNADP+ oxidoreductase, EC 1.1.1.100
   8-methyl-3-oxo-nonanoyl-ACP + H+ + NADPH <=> 8-methyl-3-hydroxy-nonanoyl-ACP + NADP+  (cytoplasm)
   Genes: HMPREF0381_RS03465 or HMPREF0381_RS08755

71. 3-oxoacyl-[acyl-carrier-protein] synthase (n-C8:0), EC 2.3.1.41
   H+ + Hexanoyl-ACP (n-C6:0ACP) + Malonyl-[acyl-carrier protein] => 3-Oxooctanoyl-[acyl-carrier protein] + acyl carrier protein + CO2  (cytoplasm)
   Genes: HMPREF0381_RS03470 and HMPREF0381_RS03445

72. 3-oxoacyl-[acyl-carrier-protein] reductase (n-C8:0), EC 1.1.1.100
   3-Oxooctanoyl-[acyl-carrier protein] + H+ + NADPH <=> (R)-3-Hydroxyoctanoyl-[acyl-carrier protein] + NADP+  (cytoplasm)
   Genes: HMPREF0381_RS08755 or HMPREF0381_RS03465

73. 8-methyl-nonanoyl-ACPmalonyl-[acyl-carrier-protein] C-acyltransferase (decarboxylating), EC 2.3.1.41
   8-methyl-nonanoyl-ACP + H+ + Malonyl-[acyl-carrier protein] => 10-methyl-3-oxo-undecanoyl-ACP + acyl carrier protein + CO2  (cytoplasm)
   Genes: HMPREF0381_RS03445 and HMPREF0381_RS03470

74. 10-methyl-3-oxo-undecanoyl-ACPNADP+ oxidoreductase, EC 1.1.1.100
   10-methyl-3-oxo-undecanoyl-ACP + H+ + NADPH <=> 10-methyl-3-hydroxy-undecanoyl-ACP + NADP+  (cytoplasm)
   Genes: HMPREF0381_RS08755 or HMPREF0381_RS03465

75. 3-hydroxyacyl-CoA ((R)-3-hydroxybutanoyl-CoA), EC 4.2.1.55
   (R)-3-hydroxybutanoyl-CoA(4-) <=> crotonoyl-CoA(4-) + H2O  (cytoplasm)
   Genes: HMPREF0381_RS11305 or HMPREF0381_RS03350 or HMPREF0381_RS11290

76. 3-hydroxyacyl-CoA dehydratase (3-hydroxybutanoyl-CoA), EC 4.2.1.17
   (S)-3-hydroxybutanoyl-CoA(4-) <=> crotonoyl-CoA(4-) + H2O  (cytoplasm)

77. Fatty-Acid- Coenzyme A Ligase (Tetradecanoate), EC 6.2.1.3
   ATP + CoA + tetradecanoate (n-C14:0) => AMP + Diphosphate + Tetradecanoyl-CoA (n-C14:0CoA)  (cytoplasm)
   Genes: HMPREF0381_RS13100

78. C160 Fatty Acid Activation, EC 6.2.1.3
   ATP + CoA + Hexadecanoate (n-C16:0) => AMP + Palmitoyl-CoA (n-C16:0CoA) + Diphosphate  (cytoplasm)
   Genes: HMPREF0381_RS13100

79. Fatty-Acid- Coenzyme A Ligase (Hexadecenoate)
   ATP + CoA + Hexadecenoate (n-C16:1) <=> AMP + Hexadecenoyl-CoA (n-C16:1CoA) + Diphosphate  (cytoplasm)
   Genes: HMPREF0381_RS13100

80. C180 Fatty Acid Activation, EC 6.2.1.3
   ATP + CoA + octadecanoate (n-C18:0) => AMP + Diphosphate + Stearoyl-CoA (n-C18:0CoA)  (cytoplasm)
   Genes: HMPREF0381_RS13100

81. C181 Fatty Acid Activation, EC 6.2.1.3
   ATP + CoA + octadecenoate (n-C18:1) => AMP + Octadecenoyl-CoA (n-C18:1CoA) + Diphosphate  (cytoplasm)
   Genes: HMPREF0381_RS13100

82. fatty-acid--CoA ligase (ANTEISO15), EC 6.2.1.3
   ATP + CoA + Fatty acid (Anteiso-C15:0) <=> fa4coa,Anteiso-C15:0 CoA Anteisopentadecanoyl-CoA + AMP + Diphosphate  (cytoplasm)
   Genes: HMPREF0381_RS13100

83. fatty-acid--CoA ligase (ANTEISO17), EC 6.2.1.3
   ATP + CoA + Fatty acid (Anteiso-C17:0) <=> fa12coa,Anteiso-C17:0 CoA Anteisoheptadecanoyl-CoA + AMP + Diphosphate  (cytoplasm)
   Genes: HMPREF0381_RS13100

84. fatty-acid--CoA ligase (ISO14), EC 6.2.1.3
   ATP + CoA + Fatty acid (Iso-C14:0) <=> AMP + fa1coa,Iso-C14:0 CoA Isotetradecanoyl-CoA + Diphosphate  (cytoplasm)
   Genes: HMPREF0381_RS13100

85. fatty-acid--CoA ligase (ISO15), EC 6.2.1.3
   ATP + CoA + Fatty acid (Iso-C15:0) <=> AMP + fa3coa,Iso-C15:0 CoA Isopentadecanoyl-CoA + Diphosphate  (cytoplasm)
   Genes: HMPREF0381_RS13100

86. fatty-acid--CoA ligase (ISO16), EC 6.2.1.3
   ATP + CoA + Fatty acid (iso-C16:0) <=> AMP + fa6coa,Iso-C16:0 CoA Isohexadecanoyl-CoA + Diphosphate  (cytoplasm)
   Genes: HMPREF0381_RS13100

87. fatty-acid--CoA ligase (ISO17), EC 6.2.1.3
   ATP + CoA + Fatty acid (Iso-C17:0) <=> AMP + fa11coa, Iso-C17:0 CoA Isoheptadecanoyl-CoA + Diphosphate  (cytoplasm)
   Genes: HMPREF0381_RS13100

88. 3-hydroxyacyl-CoA dehydrogenase (acetoacetyl-CoA), EC 1.1.1.35
   Acetoacetyl-CoA + H+ + NADH <=> (S)-3-hydroxybutanoyl-CoA(4-) + NAD+  (cytoplasm)
   Genes: (HMPREF0381_RS05650 or HMPREF0381_RS03355) and unknown gene

89. 3-hydroxyacyl-CoA dehydrogenase (3-oxohexanoyl-CoA), EC 1.1.1.35
   3-Oxohexanoyl-CoA + H+ + NADH <=> (S)-3-Hydroxyhexanoyl-CoA + NAD+  (cytoplasm)
   Genes: (HMPREF0381_RS03355 or HMPREF0381_RS05650) and unknown gene

90. 3-hydroxyacyl-CoA dehydrogenase (3-oxooctanoyl-CoA), EC 1.1.1.35
   3-Oxooctanoyl-CoA + H+ + NADH <=> (S)-3-Hydroxyoctanoyl-CoA + NAD+  (cytoplasm)
   Genes: (HMPREF0381_RS05650 or HMPREF0381_RS03355) and unknown gene

91. 3-hydroxyacyl-CoA dehydrogenase (3-oxodecanoyl-CoA), EC 1.1.1.35
   3-Oxodecanoyl-CoA + H+ + NADH <=> (S)-3-Hydroxydecanoyl-CoA + NAD+  (cytoplasm)
   Genes: (HMPREF0381_RS05650 or HMPREF0381_RS03355) and unknown gene

92. 3-hydroxyacyl-CoA dehydrogenase (3-oxododecanoyl-CoA), EC 1.1.1.35
   3-Oxododecanoyl-CoA + H+ + NADH <=> (S)-3-Hydroxydodecanoyl-CoA + NAD+  (cytoplasm)
   Genes: (HMPREF0381_RS03355 or HMPREF0381_RS05650) and unknown gene

93. 3-hydroxyacyl-CoA dehydrogenase (3-oxotetradecanoyl-CoA), EC 1.1.1.35
   3-Oxotetradecanoyl-CoA + H+ + NADH <=> (S)-3-Hydroxytetradecanoyl-CoA + NAD+  (cytoplasm)
   Genes: (HMPREF0381_RS03355 or HMPREF0381_RS05650) and unknown gene

94. 3-hydroxyacyl-CoA dehydrogenase (3-oxohexadecanoyl-CoA), EC 1.1.1.35
   3-oxopalmitoyl-CoA(4-) + H+ + NADH <=> (S)-3-Hydroxyhexadecanoyl-CoA + NAD+  (cytoplasm)
   Genes: (HMPREF0381_RS05650 or HMPREF0381_RS03355) and unknown gene

95. 3-hydroxyacyl-CoA dehydrogenase (2-Methylacetoacetyl-CoA), EC 1.1.1.35
   (2S,3S)-3-hydroxy-2-methylbutanoyl-CoA(4-) + NAD+ <=> 2-methylacetoacetyl-CoA(4-) + H+ + NADH  (cytoplasm)
   Genes: unknown gene and (HMPREF0381_RS03355 or HMPREF0381_RS05650)

96. 3-hydroxyadipyl-CoA dehydrogenase (NADH), EC 1.1.1.35
   (3S)-3-Hydroxyadipyl-CoA + NAD+ => H+ + NADH + 3-Oxoadipyl-CoA  (cytoplasm)
   Genes: unknown gene and (HMPREF0381_RS05650 or HMPREF0381_RS03355)

97. beta-ketoacyl-ACP synthase, EC 2.3.1.41
   Acetyl-ACP + H+ + Malonyl-[acyl-carrier protein] => acyl carrier protein + Acetoacetyl-ACP + CO2  (cytoplasm)
   Genes: HMPREF0381_RS03470 and HMPREF0381_RS03445

98. 3-oxoacyl-[acyl-carrier-protein] reductase (n-C4:0), EC 1.1.1.100
   Acetoacetyl-ACP + H+ + NADPH <=> (3R)-3-Hydroxyacyl-[acyl-carrier protein] + NADP+  (cytoplasm)
   Genes: HMPREF0381_RS03465 or HMPREF0381_RS08755

Genes: HMPREF0381_RS03465, HMPREF0381_RS08755, HMPREF0381_RS03445, HMPREF0381_RS03470, HMPREF0381_RS11305, HMPREF0381_RS03350, HMPREF0381_RS11290, HMPREF0381_RS13100, HMPREF0381_RS05650, HMPREF0381_RS03355

Subsystem: Fatty acid synthesis